One subsystem of Generic genome-scale metabolic model of Homo sapiens (QuantitativeBiology/ai-hackathon-humangem), a genome-scale metabolic model of Homo sapiens: 36 reactions and 22 genes.

reaction | equation | compartment | EC | gene rule | PMID
cytochrome P450 (pregnenolone) | H+ + NADPH + O2 + pregnenolone => 17alpha-hydroxypregnenolone + H2O + NADP+ | endoplasmic reticulum | 1.14.14.19 | CYP17A1 | -
cytochrome P450 (17alpha-hydroxypregnenolone) | 17alpha-hydroxypregnenolone + NADPH + O2 <=> acetate + dehydroepiandrosterone + H2O + NADP+ | endoplasmic reticulum | 1.14.99.- | CYP17A1 | 7578007, 10049998, 7578007, 10049998
dehydroepiandrosterone:NAD+ oxidoreductase | dehydroepiandrosterone + NAD+ => 5-androstene-3,17-dione + H+ + NADH | endoplasmic reticulum | 1.1.1.145 | HSD3B1 or HSD3B2 | -
steroid Delta-isomerase (5-androstene-3,17-dione) | 5-androstene-3,17-dione + H+ + NAD+ => 4-androstene-3,17-dione + NADH | endoplasmic reticulum | 5.3.3.1 | HSD3B1 or HSD3B2 | 2243100, 9536209
testosterone:NADP+ 17-oxidoreductase | 4-androstene-3,17-dione + H+ + NADPH => NADP+ + testosterone | endoplasmic reticulum | 1.1.1.62, 1.1.1.64 | HSD17B6 or HSD17B1 or HSD17B3 or HSD17B7 or HSD17B12 or AKR1C3 or HSD17B11 | 10049998
dihydrotestosterone:NADP+ delta4-oxidoreductase | H+ + NADPH + testosterone => 5-alpha-dihydrotestosterone + NADP+ | endoplasmic reticulum | 1.3.1.22 | SRD5A3 or SRD5A1 or SRD5A2 | 2339109, 1944596, 9208814, 17986282, 9536209
3beta-hydroxy-Delta(5)-steroid dehydrogenase (5-alpha-dihydrotestosterone) | 5-alpha-dihydrotestosterone + NADH <=> androstenediol + H+ + NAD+ | endoplasmic reticulum | 1.1.1.145 | HSD3B1 or HSD3B2 | 11134149, 10487690
Steryl-Sulfatase | 5-alpha-dihydrotestosterone + H+ + sulfate <=> 5alpha-dihydrotestosterone-sulfate + H2O | endoplasmic reticulum | 3.1.6.2 | STS | 11886493
5alpha-androstane-3,17-dione:NADP+ delta4-oxidoreductase | 4-androstene-3,17-dione + H+ + NADPH <=> 5alpha-androstane-3,17-dione + NADP+ | endoplasmic reticulum | 1.3.1.22 | SRD5A3 or SRD5A1 or SRD5A2 | -
Androsterone:NAD+ oxidoreductase | 5alpha-androstane-3,17-dione + H+ + NADH => androsterone + NAD+ | endoplasmic reticulum | 1.1.1.209, 1.1.1.213, 1.1.1.50 | AKR1C2 or AKR1C1 or AKR1C3 or AKR1C4 | -
Steryl-Sulfatase | androsterone + H+ + sulfate <=> androsterone sulfate + H2O | endoplasmic reticulum | 3.1.6.2 | STS | 2969800
Androsterone:NADP+ oxidoreductase | 5alpha-androstane-3,17-dione + H+ + NADPH => androsterone + NADP+ | endoplasmic reticulum | 1.1.1.209, 1.1.1.213, 1.1.1.50 | AKR1C2 or AKR1C1 or AKR1C3 or AKR1C4 | -
steroid sulfatase (androsterone sulfate) | androsterone sulfate + H2O <=> androsterone + H+ + sulfate | cytosol | 3.1.6.2 | STS | 2969800
steroid sulfatase (5-alpha-dihydrotestosterone) | 5-alpha-dihydrotestosterone + H+ + sulfate <=> 5alpha-dihydrotestosterone-sulfate + H2O | cytosol | 3.1.6.2 | STS | 11886493
3Beta-Hydroxy-Delta5-Steroid Dehydrogenase | androstenediol + H+ + NAD+ <=> 5-alpha-dihydrotestosterone + NADH | mitochondria | 1.1.1.145 | HSD3B1 or HSD3B2 | 10487690, 11134149
Steryl-Sulfatase | 5-alpha-dihydrotestosterone + H+ + sulfate <=> 5alpha-dihydrotestosterone-sulfate + H2O | lysosome | 3.1.6.2 | STS | 11886493
Steryl-Sulfatase | androsterone + H+ + sulfate <=> androsterone sulfate + H2O | lysosome | 3.1.6.2 | STS | 2969800
cytochrome P450 (pregnenolone) | H+ + NADPH + O2 + pregnenolone => 17alpha-hydroxypregnenolone + H2O + NADP+ | cytosol | 1.14.14.19 | CYP17A1 | 10406467
cytochrome P450 (17alpha-hydroxypregnenolone) | 17alpha-hydroxypregnenolone + 2 H+ + 2 NADPH + O2 => acetaldehyde + dehydroepiandrosterone + 2 H2O + 2 NADP+ | cytosol | 1.14.14.32 | CYP17A1 | 10406467, 9536209
dehydroepiandrosterone:NAD+ oxidoreductase | dehydroepiandrosterone + NAD+ => 5-androstene-3,17-dione + H+ + NADH | cytosol | 1.1.1.145 | HSD3B1 or HSD3B2 | -
steroid Delta-isomerase (5-androstene-3,17-dione) | 5-androstene-3,17-dione + H+ + NAD+ => 4-androstene-3,17-dione + NADH | cytosol | 5.3.3.1 | HSD3B1 or HSD3B2 | 2243100, 9536209
testosterone:NADP+ 17-oxidoreductase | 4-androstene-3,17-dione + H+ + NADPH => NADP+ + testosterone | cytosol | 1.1.1.62, 1.1.1.64 | HSD17B6 or HSD17B2 or HSD17B1 or HSD17B3 or HSD17B7 or AKR1C3 or HSD17B11 or HSD17B8 | 2197970, 8547185, 8075637, 9536209, 10049998
dihydrotestosterone:NADP+ delta4-oxidoreductase | H+ + NADPH + testosterone => 5-alpha-dihydrotestosterone + NADP+ | cytosol | 1.3.1.22 | SRD5A3 or SRD5A1 or SRD5A2 | 2339109, 1944596, 9208814, 17986282, 9536209
3beta-Hydroxysteroid:NADP+ oxidoreductase | 5-alpha-dihydrotestosterone + H+ + NADPH <=> 5alpha-androstane-3alpha,17beta-diol + NADP+ | cytosol | 1.1.1.50 | AKR1C4 | 11134149, 10487690
3beta-hydroxy-Delta(5)-steroid dehydrogenase (5-alpha-dihydrotestosterone) | 5-alpha-dihydrotestosterone + NADH <=> androstenediol + H+ + NAD+ | cytosol | 1.1.1.145 | HSD3B1 or HSD3B2 | 11134149, 10487690
5alpha-androstane-3,17-dione:NADP+ delta4-oxidoreductase | 4-androstene-3,17-dione + H+ + NADPH <=> 5alpha-androstane-3,17-dione + NADP+ | cytosol | 1.3.1.3, 1.3.99.6 | AKR1D1 | -
Androsterone:NAD+ oxidoreductase | 5alpha-androstane-3,17-dione + H+ + NADH => androsterone + NAD+ | cytosol | 1.1.1.209, 1.1.1.213, 1.1.1.50 | AKR1C2 or AKR1C1 or AKR1C3 or AKR1C4 | -
Androsterone:NADP+ oxidoreductase | 5alpha-androstane-3,17-dione + H+ + NADPH => androsterone + NADP+ | cytosol | 1.1.1.209, 1.1.1.213, 1.1.1.50 | AKR1C2 or AKR1C1 or AKR1C3 or AKR1C4 | -
3'-phosphoadenylylsulfate:alcohol sulfotransferase | dehydroepiandrosterone + PAPS => dehydroepiandrosterone sulfate + H+ + PAP | cytosol | 2.8.2.4 | SULT1E1 | 7589785, 10049998
cytochrome P450 (17alpha-hydroxypregnenolone) | 17alpha-hydroxypregnenolone + NADPH + O2 => acetate + dehydroepiandrosterone + H2O + NADP+ | cytosol | 1.14.99.- | CYP17A1 | 7578007, 10049998, 7578007, 10049998
sulfotransferase (17alpha-hydroxypregnenolone) | 17alpha-hydroxypregnenolone + PAPS => 17alpha-hydroxypregnenolone sulfate + H+ + PAP | cytosol | 2.8.2.2 | SULT2B1 | 1606923, 10049998
steroid sulfatase (17alpha-hydroxypregnenolone sulfate) | 17alpha-hydroxypregnenolone sulfate + H2O => 17alpha-hydroxypregnenolone + H+ + sulfate | cytosol | 3.1.6.2 | STS | 1606923, 10049998
17alpha-Hydroxypregnenolone:NAD+ 3-oxidoreductase | 17alpha-hydroxypregnenolone + NAD+ => H+ + NADH + pregn-5-ene-3,20-dione-17-ol | cytosol | 1.1.1.145 | HSD3B1 or HSD3B2 | 2243100, 2770297, 1944309, 12832414
steroid Delta-isomerase (pregn-5-ene-3,20-dione-17-ol) | pregn-5-ene-3,20-dione-17-ol => 17alpha-hydroxyprogesterone | cytosol | 5.3.3.1 | HSD3B1 or HSD3B2 | 2243100
3'-phosphoadenylyl-sulfate:pregnenolone sulfotransferase | PAPS + pregnenolone => H+ + PAP + pregnenolone sulfate | cytosol | 2.8.2.2 | SULT2B1 | -
Pregnenolone-sulfate sulfohydrolase | H2O + pregnenolone sulfate => H+ + pregnenolone + sulfate | cytosol | 3.1.6.2 | STS | 10049998, 1606923

Subsystem: Androgen metabolism